Terpenoid backbone biosynthesis in Enterobacter cloacae UCI 24
Subsystem of 1400147.3 (emmamglass/ProbioticsAndWomensHealth), a genome-scale metabolic model of Enterobacter cloacae UCI 24. It holds 11 reactions and 12 genes.
The model file names no subsystems; reactions are grouped by the subsystem or pathway that their identifiers have in BiGG, VMH, KEGG or MetaCyc, so a group may be only a fragment of its pathway.
The model names genes by KEGG entries, such as ecln:ECNIH4_04970. These are probably homologs, not this organism's own genes.

- 2-C-methyl-D-erythritol2-4-cyclodiphosphate + CMP => 2-phospho-4--cytidine5-diphospho-2-C-methyl-D-erythritol in the cytosol. 2-C-methyl-D-erythritol 2,4-cyclodiphosphate synthase (EC 4.6.1.12), encoded by ecln:ECNIH4_04970.
- 4--cytidine5-diphospho-2-C-methyl-D-erythritol + ATP <=> ADP + H+ + 2-phospho-4--cytidine5-diphospho-2-C-methyl-D-erythritol in the cytosol. Cdp-Me Kinase (EC 2.7.1.148), encoded by lrz:BJI69_11915 or ecln:ECNIH4_09965.
- 2-C-methyl-D-erythritol4-phosphate + NADP <=> NADPH + H+ + 1-deoxy-D-xylulose5-phosphate in the cytosol. 1-Deoxy-D-xylulose-5-phosphate isomeroreductase (EC 1.1.1.267), encoded by ecln:ECNIH4_18675.
- 2 H+ + 2-C-methyl-D-erythritol2-4-cyclodiphosphate + 2 Reducedferredoxin <=> H2O + 1-Hydroxy-2-methyl-2-butenyl 4-diphosphate + 2 Oxidizedferredoxin in the cytosol. (E)-4-hydroxy-3-methylbut-2-en-1-yl-diphosphate:oxidized ferredoxin (EC 1.17.7.1), encoded by ekb:BFV64_16585.
- 1-Hydroxy-2-methyl-2-butenyl 4-diphosphate + NADH + H+ => H2O + NAD + DMAPP in the cytosol. (E)-4-hydroxy-3-methylbut-2-en-1-yl diphosphate reductase (EC 1.17.1.2), encoded by ecln:ECNIH4_19405 or sth:STH1670.
- DMAPP + Isopentenyldiphosphate => PPi + H+ + Geranyldiphosphate in the cytosol. (2E,6E)-farnesyl diphosphate synthetase (EC 2.5.1.1), encoded by ecln:ECNIH4_17660.
- Isopentenyldiphosphate + Geranyldiphosphate => Farnesyldiphosphate + PPi + H+ in the cytosol. (2E,6E)-farnesyl diphosphate synthase (EC 2.5.1.10), encoded by ecln:ECNIH4_17660.
- 5 Isopentenyldiphosphate + Farnesyldiphosphate => 5 PPi + 5 H+ + Farnesylfarnesylgeraniol in the cytosol. (2E,6E)-Farnesyl-Diphosphate:Isopentenyl-Diphosphate Farnesyltranstransferase (Adding 5 Isopentenyl Units) (EC 2.5.1.90), encoded by eec:EcWSU1_03991.
- Isopentenyldiphosphate <=> DMAPP in the cytosol. Isopentenylpyrophosphate Isomerase (EC 5.3.3.2), encoded by ecln:ECNIH4_04490 or fmr:Fuma_04616.
- NADPH + H+ + 1-Hydroxy-2-methyl-2-butenyl 4-diphosphate => H2O + NADP + Isopentenyldiphosphate in the cytosol. (E)-4-hydroxy-3-methylbut-2-en-1-yl diphosphate reductase (EC 1.17.1.2), encoded by ecln:ECNIH4_19405 or sth:STH1670.
- trans,trans,cis-Geranylgeranyl diphosphate + 7 Isopentenyldiphosphate => Bactoprenyl diphosphate + 7 PPi + 7 H+ in the cytosol. Di-Trans,Poly-Cis-Decaprenyl-Diphosphate:Isopentenyl-Diphosphate (EC 2.5.1.31), encoded by ecln:ECNIH4_18670.

Genes: ecln:ECNIH4_17660, ecln:ECNIH4_18670, ecln:ECNIH4_04970, ecln:ECNIH4_19405, sth:STH1670, ecln:ECNIH4_18675, ecln:ECNIH4_04490, fmr:Fuma_04616, lrz:BJI69_11915, ecln:ECNIH4_09965, ekb:BFV64_16585, eec:EcWSU1_03991